MetaCyc:pentose phosphate pathway (oxidative branch) I in an organism or community that the file does not name
Subsystem of Model Exported from COBRA Toolbox (emilpaulitz/PCM), a genome-scale metabolic model of an organism or community that the file does not name. It holds 5 reactions and 5 genes.

reaction | equation | compartment | EC | gene rule | PMID
D-glucose-6-phosphate:NADP+ 1-oxidoreductase | Nicotinamide adenine dinucleotide phosphate + D-Glucose 6-phosphate + 0.0046804 prot_G00171 → Nicotinamide adenine dinucleotide phosphate - reduced + 3 H+, proton + Glucono-delta-lactone-6-phosphate | chloroplast | 1.1.1.49 | ATBur_0_1G18190 | -
6-Phosphogluconolactonase | H2O, water + Glucono-delta-lactone-6-phosphate + 0.00244887 prot_G01228 → H+, proton + 6-Phospho-D-gluconate | chloroplast | 3.1.1.31 | ATBur_0_5G31220 | -
D-glucose-6-phosphate:NADP+ 1-oxidoreductase | Nicotinamide adenine dinucleotide phosphate + D-Glucose 6-phosphate + 0.00448817 prot_G00249 → Nicotinamide adenine dinucleotide phosphate - reduced + 3 H+, proton + Glucono-delta-lactone-6-phosphate | chloroplast | 1.1.1.49 | ATBur_0_1G32440 | -
D-glucose-6-phosphate:NADP+ 1-oxidoreductase | Nicotinamide adenine dinucleotide phosphate + D-Glucose 6-phosphate + 0.00447468 prot_G01463 → Nicotinamide adenine dinucleotide phosphate - reduced + 3 H+, proton + Glucono-delta-lactone-6-phosphate | chloroplast | 1.1.1.49 | ATBur_0_5G21040 | -
D-glucose-6-phosphate:NADP+ 1-oxidoreductase | Nicotinamide adenine dinucleotide phosphate + D-Glucose 6-phosphate + 0.00436579 prot_G01237 → Nicotinamide adenine dinucleotide phosphate - reduced + 3 H+, proton + Glucono-delta-lactone-6-phosphate | chloroplast | 1.1.1.49 | ATBur_0_5G36180 | -

Genes: ATBur_0_5G31220, ATBur_0_1G18190, ATBur_0_1G32440, ATBur_0_5G21040, ATBur_0_5G36180